AGORA2 Salmonella enterica subsp enterica serovar Enteritidis str 639672 50: CoA synthesis
Organism: Salmonella enterica subsp enterica serovar Enteritidis str 639672 50
12 reactions and 11 genes.

1. 3-methyl-2-oxobutanoate hydroxymethyltransferase (MOHMT), EC 2.1.2.11
   3-methyl-2-oxobutanoate + H2O + 5,10-Methylenetetrahydrofolate -> 2-Dehydropantoate + 5,6,7,8-Tetrahydrofolate  (cytosol)
   Genes: 910419.3.675.peg
   MetaNetX MNXR3626

2. 2-dehydropantoate 2-reductase (DPR), EC 1.1.1.169
   2-Dehydropantoate + H+ + NADPH -> NADP+ + (R)-Pantoate  (cytosol)
   Genes: 910419.3.1745.peg or 910419.3.2997.peg

3. pantothenate synthase (PANTS), EC 6.3.2.1
   beta-alanine + ATP + (R)-Pantoate -> AMP + H+ + (R)-Pantothenate + Diphosphate  (cytosol)
   Genes: 910419.3.676.peg
   MetaNetX MNXR4088

4. Pantothenate Kinase (PNTK), EC 2.7.1.33
   ATP + (R)-Pantothenate -> D-4-Phosphopantothenate + ADP + H+  (cytosol)
   Genes: 910419.3.3379_7.peg
   Rhea 16376; KEGG R03018; MetaNetX MNXR103050

5. Phosphopantothenate-Cysteine Ligase (PPNCL3), EC 6.3.2.-, 6.3.2.5
   D-4-Phosphopantothenate + ATP + L-cysteine -> N-((R)-4-Phosphopantothenoyl)-L-cysteine + AMP + H+ + Diphosphate  (cytosol)
   Genes: SEEE7250_RS28165
   Rhea 25159; KEGG R04230; MetaNetX MNXR103120

6. Phosphopantothenoylcysteine Decarboxylase (PPCDC), EC 4.1.1.36
   N-((R)-4-Phosphopantothenoyl)-L-cysteine + H+ -> CO2 + Pantetheine 4-phosphate  (cytosol)
   Genes: 910419.3.894.peg
   Rhea 16796; KEGG R03269; MetaNetX MNXR103098

7. Phosphopantetheine Adenylyltransferase (Ec 2.7.7.3) (PTPAT)
   ATP + H+ + Pantetheine 4-phosphate -> Dephospho-CoA + Diphosphate  (cytosol)
   Genes: 910419.3.899_15.peg
   MetaNetX MNXR4514

8. Dephospho Coenzyme A Kinase (DPCOAK), EC 2.7.1.24
   ATP + Dephospho-CoA -> ADP + CoA + H+  (cytosol)
   Genes: 910419.3.722_12.peg
   Rhea 18248; KEGG R00130; MetaNetX MNXR97762

9. ATP:Pantothenate 4-Phosphotransferase (r0578), EC 2.7.1.33
   ATP + pantetheine <-> ADP + H+ + Pantetheine 4-phosphate  (cytosol)
   Genes: 910419.3.3379_7.peg
   MetaNetX MNXR5843

10. (R)-4-Phosphopantothenate:L-Cysteine Ligase Ec:6.3.2.5 (r0671)
   D-4-Phosphopantothenate + CTP + L-cysteine -> N-((R)-4-Phosphopantothenoyl)-L-cysteine + CMP + H+ + Diphosphate  (cytosol)
   Genes: 910419.3.894.peg
   MetaNetX MNXR4400

11. acyl-carrier protein synthase (ACPS1), EC 2.7.8.7
   apoprotein + CoA -> acyl carrier protein + H+ + adenosine 3,5-bismonophosphate(4-)  (cytosol)
   Genes: SEEE7250_RS38065
   MetaNetX MNXR81542

12. [acyl-carrier-protein] phosphodiesterase (ACPpds), EC 3.1.4.14
   acyl carrier protein + H2O -> apoprotein + H+ + Pantetheine 4-phosphate  (cytosol)
   Genes: SEEE7250_RS32280
   MetaNetX MNXR81549